Amino sugar and nucleotide sugar metabolism in an organism or community that the file does not name
Subsystem of TBhypo3463 (celawson87/reverseEcology), a genome-scale metabolic model of an organism or community that the file does not name. It holds 6 reactions and 7 genes.
The model file names no subsystems; reactions are grouped by the subsystem or pathway that their identifiers have in BiGG, VMH, KEGG or MetaCyc, so a group may be only a fragment of its pathway.

1. Acetyl-CoA:D-glucosamine-1-phosphate N-acetyltransferase, EC 2.3.1.157
   Acetyl-CoA + D-Glucosamine1-phosphate → CoA + H+ + N-Acetyl-D-glucosamine1-phosphate  (cytosol)
   Genes: (TBhypo3463_CDS_1511 or TBhypo3463_CDS_1489 or TBhypo3463_CDS_1995) and (TBhypo3463_CDS_1511 or TBhypo3463_CDS_1489 or TBhypo3463_CDS_1995)

2. UTP:N-acetyl-alpha-D-glucosamine-1-phosphate uridylyltransferase, EC 2.7.7.23
   UTP + N-Acetyl-D-glucosamine1-phosphate ⇌ PPi + UDP-N-acetylglucosamine  (cytosol)
   Genes: (TBhypo3463_CDS_1511 or TBhypo3463_CDS_1489 or TBhypo3463_CDS_1995) and (TBhypo3463_CDS_1511 or TBhypo3463_CDS_1489 or TBhypo3463_CDS_1995)

3. Phosphoenolpyruvate:UDP-N-acetyl-D-glucosamine, EC 2.5.1.7
   UDP-N-acetylglucosamine + Phosphoenolpyruvate ⇌ Phosphate + H+ + UDP-N-acetylglucosamine enolpyruvate  (cytosol)
   Genes: TBhypo3463_CDS_2101

4. UDP-N-acetylmuramate:NADP+ oxidoreductase, EC 1.1.1.158, 1.3.1.98
   NADP + UDP-MurNAc ⇌ NADPH + H+ + UDP-N-acetylglucosamine enolpyruvate  (cytosol)
   Genes: TBhypo3463_CDS_2123

5. UDP-N-acetyl-D-glucosamine 4-epimerase, EC 5.1.3.2, 5.1.3.7
   UDP-N-acetylglucosamine ⇌ UDP-N-acetyl-D-galactosamine  (cytosol)
   Genes: TBhypo3463_CDS_1897

6. D-Glucosamine 1-phosphate 1,6-phosphomutase, EC 5.4.2.10
   D-Glucosamine1-phosphate ⇌ D-Glucosamine phosphate  (cytosol)
   Genes: TBhypo3463_CDS_1463

Genes: TBhypo3463_CDS_1511, TBhypo3463_CDS_1489, TBhypo3463_CDS_1995, TBhypo3463_CDS_2101, TBhypo3463_CDS_1897, TBhypo3463_CDS_1463, TBhypo3463_CDS_2123